A KEGG organism pathway
Organism: Sinorhizobium meliloti BL225C (Prokaryotes > Bacteria > Alphaproteobacteria > Sinorhizobium)
The steps and any description are KEGG's general ones. This genome's genes are matched to them by orthology.
Only part of this genome's gene assignments is listed here. (part 2 of 2)

[Further reactions]
  2-(2'-Methylthio)ethylmalic acid <=> 3-(2'-Methylthio)ethylmalic acid (R08620, EC 4.2.1.170). Catalysed by 3-isopropylmalate/(R)-2-methylmalate dehydratase large subunit: SinmeB_2976.
  2-Oxo-5-methylthiopentanoic acid <=> Homomethionine. 2-Oxo-5-methylthiopentanoic acid + L-Amino acid <=> Homomethionine + 2-Oxo acid (R08622, EC 2.6.1.-). Catalysed by branched-chain amino acid aminotransferase: SinmeB_0585, SinmeB_3325.
  D-Glycerate <=> 2-Phospho-D-glycerate. D-Glycerate + ATP <=> 2-Phospho-D-glycerate + ADP (R08572, EC 2.7.1.165). Catalysed by glycerate 2-kinase: SinmeB_3061, SinmeB_4842, SinmeB_6280.
  2-Phospho-D-glycerate <=> Phosphoenolpyruvate. 2-Phospho-D-glycerate <=> Phosphoenolpyruvate + H2O (R00658, EC 4.2.1.11). Catalysed by enolase 1/2/3: SinmeB_1073.
  2-Phospho-D-glycerate <=> 3-Phospho-D-glycerate (R01518, EC 5.4.2.11). Catalysed by 2,3-bisphosphoglycerate-dependent phosphoglycerate mutase: SinmeB_3269.
  Ammonia <=> L-Glutamine. L-Glutamine + H2O <=> L-Glutamate + Ammonia (R00256, EC 3.5.1.2, 6.3.5.5). Catalysed by glutaminase: SinmeB_1536; carbamoyl-phosphate synthase large subunit: SinmeB_1244, SinmeB_3928; carbamoyl-phosphate synthase small subunit: SinmeB_2148; phosphoribosylformylglycinamidine synthase subunit PurQ / glutaminase: SinmeB_1523.
  L-Proline <=> (S)-1-Pyrroline-5-carboxylate. L-Proline + Quinone <=> (S)-1-Pyrroline-5-carboxylate + Hydroquinone (R01253, EC 1.5.5.2). Catalysed by RHH-type transcriptional regulator, proline utilization regulon repressor / proline dehydrogenase / delta 1-pyrroline-5-carboxylate dehydrogenase: SinmeB_0101.
  ATP + Glycerol <=> ADP + sn-Glycerol 3-phosphate (R00847, EC 2.7.1.30). Catalysed by glycerol kinase: SinmeB_3540.
  Links Glycerol and Glycerone. Glycerol + NAD+ <=> Glycerone + NADH + H+ (R01034, EC 1.1.1.6). Catalysed by glycerol dehydrogenase: SinmeB_2381.
  Links D-Glyceraldehyde and D-Glycerate. D-Glyceraldehyde + NAD+ + H2O <=> D-Glycerate + NADH + H+ (R01752, EC 1.2.1.3). Catalysed by aldehyde dehydrogenase (NAD+): SinmeB_2333, SinmeB_3859, SinmeB_5059.
  Phosphatidate <=> 1-Acyl-sn-glycerol 3-phosphate. Phosphatidate + CoA <=> 1-Acyl-sn-glycerol 3-phosphate + Acyl-CoA (R02241, EC 2.3.1.51). Catalysed by 1-acyl-sn-glycerol-3-phosphate acyltransferase: SinmeB_2489.
  1,2-Diacyl-sn-glycerol <=> Phosphatidate. ATP + 1,2-Diacyl-sn-glycerol <=> ADP + Phosphatidate (R02240, EC 2.7.1.107). Catalysed by diacylglycerol kinase (ATP): SinmeB_1632.
  ADP <=> ATP. ATP + NDP <=> ADP + Nucleoside triphosphate (R00331, EC 2.7.4.6). Catalysed by nucleoside-diphosphate kinase: SinmeB_0790.
  L-Ornithine <=> Putrescine. L-Ornithine <=> Putrescine + CO2 (R00670, EC 4.1.1.17). Catalysed by ornithine decarboxylase: SinmeB_2704.
  sn-Glycerol 3-phosphate <=> 1-Acyl-sn-glycerol 3-phosphate. Acyl phosphate + sn-Glycerol 3-phosphate <=> 1-Acyl-sn-glycerol 3-phosphate + Orthophosphate (R12241, EC 2.3.1.275). Catalysed by acyl phosphate:glycerol-3-phosphate acyltransferase: SinmeB_0929.
  D-Ribulose 5-phosphate <=> D-Xylulose 5-phosphate (R01529, EC 5.1.3.1). Catalysed by ribulose-phosphate 3-epimerase: SinmeB_1505, SinmeB_4474.
  2-Polyprenyl-6-methoxyphenol <=> 2-Polyprenyl-6-methoxy-1,4-benzoquinone. 2-Polyprenyl-6-methoxyphenol + Oxygen <=> 2-Polyprenyl-6-methoxy-1,4-benzoquinone + H2O (R08773, EC 1.14.13.-). Catalysed by 2-octaprenyl-6-methoxyphenol hydroxylase: SinmeB_2957.
  2-Polyprenyl-6-methoxy-1,4-benzoquinone <=> 2-Polyprenyl-3-methyl-6-methoxy-1,4-benzoquinone. 2-Polyprenyl-6-methoxy-1,4-benzoquinone + S-Adenosyl-L-methionine <=> 2-Polyprenyl-3-methyl-6-methoxy-1,4-benzoquinone + S-Adenosyl-L-homocysteine (R08774). Catalysed by demethylmenaquinone methyltransferase / 2-methoxy-6-polyprenyl-1,4-benzoquinol methylase: SinmeB_3471.
  D-Fructose 1,6-bisphosphate <=> Glycerone phosphate + D-Glyceraldehyde 3-phosphate (R01068, EC 4.1.2.13). Catalysed by fructose-bisphosphate aldolase, class I: SinmeB_2598; fructose-bisphosphate aldolase, class II: SinmeB_3805, SinmeB_4470.
  D-Glyceraldehyde 3-phosphate <=> Glycerone phosphate (R01015, EC 5.3.1.1). Catalysed by triosephosphate isomerase (TIM): SinmeB_1068.
  D-Glyceraldehyde 3-phosphate <=> 3-Phospho-D-glyceroyl phosphate. D-Glyceraldehyde 3-phosphate + Orthophosphate + NAD+ <=> 3-Phospho-D-glyceroyl phosphate + NADH + H+ (R01061, EC 1.2.1.12). Catalysed by glyceraldehyde 3-phosphate dehydrogenase (phosphorylating): SinmeB_2595.
  D-Glyceraldehyde 3-phosphate + D-Fructose 6-phosphate <=> D-Erythrose 4-phosphate + D-Xylulose 5-phosphate. D-Fructose 6-phosphate + D-Glyceraldehyde 3-phosphate <=> D-Erythrose 4-phosphate + D-Xylulose 5-phosphate (R01067, EC 2.2.1.1). Catalysed by transketolase: SinmeB_2594.
  D-Glyceraldehyde 3-phosphate + Sedoheptulose 7-phosphate <=> D-Xylulose 5-phosphate + D-Ribose 5-phosphate. Sedoheptulose 7-phosphate + D-Glyceraldehyde 3-phosphate <=> D-Ribose 5-phosphate + D-Xylulose 5-phosphate (R01641, EC 2.2.1.1). Catalysed by transketolase: SinmeB_2594.
  D-Ribose 5-phosphate <=> D-Ribulose 5-phosphate (R01056, EC 5.3.1.6). Catalysed by ribose 5-phosphate isomerase B: SinmeB_4303.
  D-Fructose 6-phosphate <=> D-Fructose 1,6-bisphosphate. D-Fructose 1,6-bisphosphate + H2O <=> D-Fructose 6-phosphate + Orthophosphate (R00762, EC 3.1.3.11). Catalysed by fructose-1,6-bisphosphatase I: SinmeB_4467.
  D-Fructose 6-phosphate <=> D-Fructose 1,6-bisphosphate. Diphosphate + D-Fructose 6-phosphate <=> Orthophosphate + D-Fructose 1,6-bisphosphate (R00764, EC 2.7.1.90). Catalysed by diphosphate-dependent phosphofructokinase: SinmeB_2014.
  2-Oxoadipate <=> Glutaryl-CoA. 2-Oxoadipate + CoA + NAD+ <=> Glutaryl-CoA + CO2 + NADH + H+ (R01933, EC 1.2.1.-). Catalysed by dihydrolipoyl dehydrogenase: SinmeB_1080, SinmeB_2765, SinmeB_2875; 2-oxoglutarate dehydrogenase E2 component (dihydrolipoamide succinyltransferase): SinmeB_2879, SinmeB_4647.
  Glutaryl-CoA <=> Crotonoyl-CoA. Glutaryl-CoA + Electron-transferring flavoprotein <=> Crotonoyl-CoA + Reduced electron-transferring flavoprotein + CO2 (R02488, EC 1.3.8.6). Catalysed by glutaryl-CoA dehydrogenase: SinmeB_3816.
  Indole <=> L-Tryptophan. L-Serine + Indole <=> L-Tryptophan + H2O (R00674, EC 4.2.1.20). Catalysed by tryptophan synthase beta chain: SinmeB_3134.
  L-Arginine <=> Urea + L-Ornithine. L-Arginine + H2O <=> L-Ornithine + Urea (R00551, EC 3.5.3.1). Catalysed by arginase: SinmeB_2830, SinmeB_6641.
  L-Arginine <=> L-Citrulline. L-Arginine + H2O <=> L-Citrulline + Ammonia (R00552, EC 3.5.3.6). Catalysed by arginine deiminase: SinmeB_6612.
  L-Arginine <=> Agmatine. L-Arginine <=> Agmatine + CO2 (R00566, EC 4.1.1.19). Catalysed by arginine decarboxylase: SinmeB_5818.
  Propanoyl-CoA <=> (S)-Methylmalonyl-CoA. ATP + Propanoyl-CoA + HCO3- <=> ADP + Orthophosphate + (S)-Methylmalonyl-CoA (R01859, EC 6.4.1.3). Catalysed by propionyl-CoA carboxylase alpha subunit: SinmeB_4779; propionyl-CoA carboxylase beta subunit: SinmeB_4780.
  D-Glucose 1-phosphate <=> alpha-D-Glucose 6-phosphate (R00959, EC 5.4.2.2). Catalysed by phosphoglucomutase: SinmeB_2676; phosphomannomutase / phosphoglucomutase: SinmeB_3994.
  alpha-D-Glucose 6-phosphate <=> beta-D-Glucose 6-phosphate (R02739, EC 5.3.1.9). Catalysed by glucose-6-phosphate isomerase: SinmeB_0118; glucose-6-phosphate isomerase, archaeal: SinmeB_2384, SinmeB_3523.
  D-Glucono-1,5-lactone 6-phosphate <=> 6-Phospho-D-gluconate. D-Glucono-1,5-lactone 6-phosphate + H2O <=> 6-Phospho-D-gluconate (R02035, EC 3.1.1.31). Catalysed by 6-phosphogluconolactonase: SinmeB_0310.
  alpha-D-Glucose 6-phosphate <=> beta-D-Fructose 6-phosphate (R02740, EC 5.3.1.9). Catalysed by glucose-6-phosphate isomerase: SinmeB_0118; glucose-6-phosphate isomerase, archaeal: SinmeB_2384, SinmeB_3523.
  alpha-D-Glucose 6-phosphate <=> D-Fructose 6-phosphate (R13199, EC 5.3.1.9). Catalysed by glucose-6-phosphate isomerase: SinmeB_0118; glucose-6-phosphate isomerase, archaeal: SinmeB_2384, SinmeB_3523.
  D-Glucose 1-phosphate <=> D-Glucose 6-phosphate (R08639, EC 5.4.2.2). Catalysed by phosphoglucomutase: SinmeB_2676; phosphomannomutase / phosphoglucomutase: SinmeB_3994.
  D-Glucose 6-phosphate <=> D-Glucose. ATP + D-Glucose <=> ADP + D-Glucose 6-phosphate (R00299, EC 2.7.1.2). Catalysed by glucokinase: SinmeB_3266.
  D-Glucono-1,5-lactone <=> D-Gluconic acid. D-Glucono-1,5-lactone + H2O <=> D-Gluconic acid (R01519, EC 3.1.1.17). Catalysed by gluconolactonase: SinmeB_4227, SinmeB_5508.
  D-Gluconic acid <=> 6-Phospho-D-gluconate. ATP + D-Gluconic acid <=> ADP + 6-Phospho-D-gluconate (R01737, EC 2.7.1.12). Catalysed by gluconokinase: SinmeB_3960.
  D-Glucose 6-phosphate <=> D-Fructose 6-phosphate (R00771, EC 5.3.1.9). Catalysed by glucose-6-phosphate isomerase: SinmeB_0118; glucose-6-phosphate isomerase, archaeal: SinmeB_2384, SinmeB_3523.
  D-Glucose 6-phosphate <=> 1D-myo-Inositol 3-phosphate (R07324, EC 5.5.1.4). Catalysed by myo-inositol-1-phosphate synthase: SinmeB_4421.
  1D-myo-Inositol 3-phosphate <=> myo-Inositol. 1D-myo-Inositol 3-phosphate + H2O <=> myo-Inositol + Orthophosphate (R01187, EC 3.1.3.25). Catalysed by myo-inositol-1(or 4)-monophosphatase: SinmeB_0421, SinmeB_2609, SinmeB_4312, SinmeB_4505, SinmeB_4514.
  myo-Inositol <=> 2,4,6/3,5-Pentahydroxycyclohexanone. myo-Inositol + NAD+ <=> 2,4,6/3,5-Pentahydroxycyclohexanone + NADH + H+ (R01183, EC 1.1.1.18). Catalysed by myo-inositol 2-dehydrogenase / D-chiro-inositol 1-dehydrogenase: SinmeB_3478, SinmeB_5869.
  Starch <=> D-Glucose 1-phosphate. Starch + Orthophosphate <=> Amylose + D-Glucose 1-phosphate (R02111, EC 2.4.1.1). Catalysed by glycogen phosphorylase: SinmeB_2672.
  L-Threonine <=> 2-Oxobutanoate. L-Threonine <=> 2-Oxobutanoate + Ammonia (R00996, EC 4.3.1.19). Catalysed by threonine dehydratase: SinmeB_1371.
  Aminofructose 6-phosphate <=> Iminoerythrose 4-phosphate. Aminofructose 6-phosphate + D-Ribose 5-phosphate <=> Iminoerythrose 4-phosphate + Sedoheptulose 7-phosphate (R06590, EC 2.2.1.1). Catalysed by transketolase: SinmeB_2594.
  AMP <=> ADP. ATP + AMP <=> 2 ADP (R00127, EC 2.7.4.3). Catalysed by adenylate kinase: SinmeB_1005.
  Xanthosine 5'-phosphate <=> Xanthosine. Xanthosine 5'-phosphate + H2O <=> Xanthosine + Orthophosphate (R02719, EC 3.1.3.5). Catalysed by 5'/3'-nucleotidase: SinmeB_1165; 5'-nucleotidase / UDP-sugar diphosphatase: SinmeB_2633.
  Xanthosine <=> Xanthine. Xanthosine + Orthophosphate <=> Xanthine + alpha-D-Ribose 1-phosphate (R02297, EC 2.4.2.1). Catalysed by purine-nucleoside phosphorylase: SinmeB_3237.
  Sulfate <=> Adenylyl sulfate. ATP + Sulfate <=> Diphosphate + Adenylyl sulfate (R00529, EC 2.7.7.4). Catalysed by bifunctional enzyme CysN/CysC: SinmeB_6055; sulfate adenylyltransferase subunit 2: SinmeB_6054.
  L-Asparagine <=> L-Aspartate. ATP + L-Aspartate + L-Glutamine + H2O <=> AMP + Diphosphate + L-Asparagine + L-Glutamate (R00578, EC 6.3.5.4). Catalysed by asparagine synthase (glutamine-hydrolysing): SinmeB_5853.
  N-Acetylornithine <=> L-Ornithine. N-Acetylornithine + H2O <=> Acetate + L-Ornithine (R00669, EC 3.5.1.16). Catalysed by acetylornithine deacetylase: SinmeB_5056.
  Ethanol <=> Acetaldehyde. Ethanol + NADP+ <=> Acetaldehyde + NADPH + H+ (R00746, EC 1.1.1.2). Catalysed by alcohol dehydrogenase (NADP+): SinmeB_2523.
  Ethanol <=> Acetaldehyde. Ethanol + NAD+ <=> Acetaldehyde + NADH + H+ (R00754, EC 1.1.1.1). Catalysed by alcohol dehydrogenase: SinmeB_0584; S-(hydroxymethyl)glutathione dehydrogenase / alcohol dehydrogenase: SinmeB_1022, SinmeB_4493; alcohol dehydrogenase, propanol-preferring: SinmeB_5760, SinmeB_6211.
  L-Leucine <=> 4-Methyl-2-oxopentanoate. L-Leucine + 2-Oxoglutarate <=> 4-Methyl-2-oxopentanoate + L-Glutamate (R01090, EC 2.6.1.42). Catalysed by branched-chain amino acid aminotransferase: SinmeB_0585, SinmeB_3325.
  Butanoyl-CoA <=> Crotonoyl-CoA. Butanoyl-CoA + FAD <=> FADH2 + Crotonoyl-CoA (R01175, EC 1.3.8.7). Catalysed by acyl-CoA dehydrogenase: SinmeB_2075.
  alpha-D-Glucose <=> beta-D-Glucose (R01602, EC 5.1.3.3). Catalysed by aldose 1-epimerase: SinmeB_2951, SinmeB_5434.
  beta-D-Glucose <=> beta-D-Glucose 6-phosphate. ATP + beta-D-Glucose <=> ADP + beta-D-Glucose 6-phosphate (R01600, EC 2.7.1.2). Catalysed by glucokinase: SinmeB_3266.
  alpha-D-Glucose <=> alpha-D-Glucose 6-phosphate. ATP + alpha-D-Glucose <=> ADP + alpha-D-Glucose 6-phosphate (R01786, EC 2.7.1.2). Catalysed by glucokinase: SinmeB_3266.
  (S)-3-Hydroxybutanoyl-CoA <=> Acetoacetyl-CoA. (S)-3-Hydroxybutanoyl-CoA + NAD+ <=> Acetoacetyl-CoA + NADH + H+ (R01975, EC 1.1.1.35). Catalysed by 3-hydroxyacyl-CoA dehydrogenase / enoyl-CoA hydratase / 3-hydroxybutyryl-CoA epimerase: SinmeB_0152.
  N-Acetylornithine <=> N-Acetyl-L-glutamate 5-semialdehyde. N-Acetylornithine + 2-Oxoglutarate <=> N-Acetyl-L-glutamate 5-semialdehyde + L-Glutamate (R02283, EC 2.6.1.11). Catalysed by acetylornithine/N-succinyldiaminopimelate aminotransferase: SinmeB_0137.
  Prunasin <=> Mandelonitrile. Prunasin + H2O <=> Mandelonitrile + D-Glucose (R02558, EC 3.2.1.21). Catalysed by beta-glucosidase: SinmeB_2720.
  (R,R)-Butane-2,3-diol <=> (R)-Acetoin. (R,R)-Butane-2,3-diol + NAD+ <=> (R)-Acetoin + NADH + H+ (R02946, EC 1.1.1.4). Catalysed by (R,R)-butanediol dehydrogenase / meso-butanediol dehydrogenase / diacetyl reductase: SinmeB_6484.
  Prunasin <=> Amygdalin. Prunasin + D-Glucose <=> Amygdalin + H2O (R02985, EC 3.2.1.21). Catalysed by beta-glucosidase: SinmeB_2720.
  (S)-3-Hydroxybutanoyl-CoA <=> Crotonoyl-CoA. (S)-3-Hydroxybutanoyl-CoA <=> Crotonoyl-CoA + H2O (R03026, EC 4.2.1.17). Catalysed by enoyl-CoA hydratase: SinmeB_3473; 3-hydroxyacyl-CoA dehydrogenase / enoyl-CoA hydratase / 3-hydroxybutyryl-CoA epimerase: SinmeB_0152.
  (S)-2-Methylbutanoyl-CoA <=> 2-Methylbut-2-enoyl-CoA. (S)-2-Methylbutanoyl-CoA + Acceptor <=> 2-Methylbut-2-enoyl-CoA + Reduced acceptor (R03172, EC 1.3.8.7). Catalysed by acyl-CoA dehydrogenase: SinmeB_2075.
  Links (S)-2-Methylbutanoyl-CoA and CoA. (S)-2-Methylbutanoyl-CoA + Enzyme N6-(dihydrolipoyl)lysine <=> CoA + [Dihydrolipoyllysine-residue (2-methylpropanoyl)transferase] S-(2-methylbutanoyl)dihydrolipoyllysine (R03174, EC 2.3.1.168). Catalysed by 2-oxoisovalerate dehydrogenase E2 component (dihydrolipoyl transacylase): SinmeB_2764.
  5'-Phosphoribosyl-N-formylglycinamide <=> 2-(Formamido)-N1-(5'-phosphoribosyl)acetamidine. ATP + 5'-Phosphoribosyl-N-formylglycinamide + L-Glutamine + H2O <=> ADP + Orthophosphate + 2-(Formamido)-N1-(5'-phosphoribosyl)acetamidine + L-Glutamate (R04463, EC 6.3.5.3). Catalysed by phosphoribosylformylglycinamidine synthase subunit PurS: SinmeB_1522; phosphoribosylformylglycinamidine synthase subunit PurQ / glutaminase: SinmeB_1523.
  1-(5'-Phosphoribosyl)-5-amino-4-(N-succinocarboxamide)-imidazole <=> 1-(5'-Phosphoribosyl)-5-amino-4-imidazolecarboxamide. 1-(5'-Phosphoribosyl)-5-amino-4-(N-succinocarboxamide)-imidazole <=> Fumarate + 1-(5'-Phosphoribosyl)-5-amino-4-imidazolecarboxamide (R04559, EC 4.3.2.2). Catalysed by adenylosuccinate lyase: SinmeB_1508.
  (2S,3S)-3-Hydroxy-2-methylbutanoyl-CoA <=> 2-Methylacetoacetyl-CoA. (2S,3S)-3-Hydroxy-2-methylbutanoyl-CoA + NAD+ <=> 2-Methylacetoacetyl-CoA + NADH + H+ (R04203, EC 1.1.1.35). Catalysed by 3-hydroxyacyl-CoA dehydrogenase / enoyl-CoA hydratase / 3-hydroxybutyryl-CoA epimerase: SinmeB_0152.
  (2S,3S)-3-Hydroxy-2-methylbutanoyl-CoA <=> 2-Methylbut-2-enoyl-CoA. (2S,3S)-3-Hydroxy-2-methylbutanoyl-CoA <=> 2-Methylbut-2-enoyl-CoA + H2O (R04204, EC 4.2.1.17). Catalysed by enoyl-CoA hydratase: SinmeB_3473; 3-hydroxyacyl-CoA dehydrogenase / enoyl-CoA hydratase / 3-hydroxybutyryl-CoA epimerase: SinmeB_0152.
  2-Octaprenyl-6-methoxy-1,4-benzoquinone <=> 2-Octaprenyl-3-methyl-6-methoxy-1,4-benzoquinone. 2-Octaprenyl-6-methoxy-1,4-benzoquinone + S-Adenosyl-L-methionine <=> 2-Octaprenyl-3-methyl-6-methoxy-1,4-benzoquinone + S-Adenosyl-L-homocysteine (R04990). Catalysed by demethylmenaquinone methyltransferase / 2-methoxy-6-polyprenyl-1,4-benzoquinol methylase: SinmeB_3471.
  dTDP-6-deoxy-beta-L-talose <=> dTDP-L-rhamnose (R10279, EC 5.1.3.25). Catalysed by dTDP-L-rhamnose 4-epimerase: SinmeB_4425.
  meso-2,3-Butanediol <=> (S)-Acetoin. meso-2,3-Butanediol + NAD+ <=> (S)-Acetoin + NADH + H+ (R10504, EC 1.1.1.-). Catalysed by (R,R)-butanediol dehydrogenase / meso-butanediol dehydrogenase / diacetyl reductase: SinmeB_6484.
  UDP-glucose <=> D-Glucose 1-phosphate. UTP + D-Glucose 1-phosphate <=> Diphosphate + UDP-glucose (R00289, EC 2.7.7.9). Catalysed by UTP--glucose-1-phosphate uridylyltransferase: SinmeB_2638, SinmeB_3586.
  D-Fructose <=> D-Fructose 6-phosphate. ATP + D-Fructose <=> ADP + D-Fructose 6-phosphate (R00760, EC 2.7.1.4). Catalysed by fructokinase: SinmeB_0117.
  Sucrose <=> D-Fructose. Sucrose + H2O <=> D-Fructose + D-Glucose (R00801, EC 3.2.1.20). Catalysed by alpha-glucosidase: SinmeB_0305, SinmeB_2233.
  Links UDP-glucose and UDP-6-sulfoquinovose. UDP-glucose + Sulfite <=> UDP-6-sulfoquinovose + H2O (R05775, EC 3.13.1.1). Catalysed by UDP-sulfoquinovose synthase: SinmeB_2576.
  (S)-3-Methyl-2-oxopentanoic acid + Enzyme N6-(lipoyl)lysine <=> [Dihydrolipoyllysine-residue (2-methylpropanoyl)transferase] S-(2-methylbutanoyl)dihydrolipoyllysine + CO2 (R04225, EC 1.2.4.4). Catalysed by 2-oxoisovalerate dehydrogenase E1 component subunit alpha: SinmeB_2762; 2-oxoisovalerate dehydrogenase E1 component subunit beta: SinmeB_2763; 2-oxoisovalerate dehydrogenase E1 component: SinmeB_4646.
  Prephytoene diphosphate <=> all-trans-Phytoene + Diphosphate (R07270, EC 2.5.1.32). Catalysed by 15-cis-phytoene synthase: SinmeB_1173.
  Enzyme N6-(dihydrolipoyl)lysine + NAD+ <=> Enzyme N6-(lipoyl)lysine + NADH + H+ (R07618, EC 1.8.1.4). Catalysed by dihydrolipoyl dehydrogenase: SinmeB_1080, SinmeB_2765, SinmeB_2875.

[Other genes on the map]
  SinmeB_0546: pyruvate, phosphate dikinase [K01006; EC 2.7.9.1]
  SinmeB_0848: Phosphate acyltransferase [K03621; EC 2.3.1.274]
  SinmeB_5347: N1-citryl-N4-acetyl-N4-hydroxy-1-aminopropane synthase [K28695; EC 6.3.2.-]

Name of this pathway: Biosynthesis of secondary metabolites - Sinorhizobium meliloti BL225C
KEGG pathway smq01110

[Modules complete in this genome]
  Valine/isoleucine biosynthesis, pyruvate => valine / 2-oxobutanoate => isoleucine (M00019)
  Cysteine biosynthesis, serine => cysteine (M00021)
  Shikimate pathway, phosphoenolpyruvate + erythrose-4P => chorismate (M00022)
  Tryptophan biosynthesis, chorismate => tryptophan (M00023)
  Phenylalanine biosynthesis, chorismate => phenylpyruvate => phenylalanine (M00024)
  Histidine biosynthesis, PRPP => histidine (M00026)
  Glyoxylate cycle (M00012)
  Trehalose biosynthesis, D-glucose-1P => trehalose (M00565)
  Leucine biosynthesis, 2-oxoisovalerate => 2-oxoisocaproate (M00432)
  dTDP-L-Rha biosynthesis, Glc-1P => dTDP-L-Rha (M00793)
